Cardiolipin Biosynthesis CL(22:5(7Z,10Z,13Z,16Z,19Z)/14:0/14:0/20:4(5Z,8Z,11Z,14Z)) (SMP0673533)

Organism: Rattus norvegicus
Category: Metabolite Pathway / Metabolic
Propagated by homology from SMP0229

Summary
Cardiolipin (CL) is an important component of the inner mitochondrial membrane where it constitutes about 20% of the total lipid composition. It is essential for the optimal function of numerous enzymes that are involved in mitochondrial energy metabolism (Wikipedia). Cardiolipin biosynthesis occurs mainly in the mitochondria, but there also exists an alternative synthesis route for CDP-diacylglycerol that takes place in the endoplasmic reticulum. This second route may supplement this pathway. All membrane-localized enzymes are coloured dark green in the image. First, dihydroxyacetone phosphate (or glycerone phosphate) from glycolysis is used by the cytosolic enzyme glycerol-3-phosphate dehydrogenase [NAD(+)] to synthesize sn-glycerol 3-phosphate. Second, the mitochondrial outer membrane enzyme glycerol-3-phosphate acyltransferase esterifies an acyl-group to the sn-1 position of sn-glycerol 3-phosphate to form 1-acyl-sn-glycerol 3-phosphate (lysophosphatidic acid or LPA). Third, the enzyme 1-acyl-sn-glycerol-3-phosphate acyltransferase converts LPA into phosphatidic acid (PA or 1,2-diacyl-sn-glycerol 3-phosphate) by esterifying an acyl-group to the sn-2 position of the glycerol backbone. PA is then transferred to the inner mitochondrial membrane to continue cardiolipin synthesis. Fourth, magnesium-dependent phosphatidate cytidylyltransferase catalyzes the conversion of PA into CDP-diacylglycerol. Fifth, CDP-diacylglycerol--glycerol-3-phosphate 3-phosphatidyltransferase synthesizes phosphatidylglycerophosphate (PGP). Sixth, phosphatidylglycerophosphatase and protein-tyrosine phosphatase dephosphorylates PGP to form phosphatidylglycerol (PG). Last, cardiolipin synthase catalyzes the synthesis of cardiolipin by transferring a phosphatidyl group from a second CDP-diacylglycerol to PG. It requires a divalent metal cation cofactor.

References
PMID 15057822, PMID 22673903, PMID 15489334, PMID 15632090